One subsystem of 2014_08_21_two_models (marichards/methanococcus), a genome-scale metabolic model of an organism or community that the file does not name: 41 reactions and 30 genes.
The model file names no subsystems; reactions are grouped by the subsystem or pathway that their identifiers have in BiGG, VMH, KEGG or MetaCyc, so a group may be only a fragment of its pathway.

- NADP + Precorrin_6B ⇌ H + Precorrin_6A + NADPH in the cytosol. precorrin-6Y:NADP+ oxidoreductase (EC 1.3.1.54), encoded by mmp0599.
- 2 H + Siroheme ⇌ Sirohydrochlorin + Fe2 in the cytosol. S-Adenosyl-L-methionine:uroporphyrin-III C-methyltransferase (EC 4.99.1.4), encoded by mmp0089.
- Fe2 + Protoporphyrin → 2 H + Heme in the cytosol. Protoporphyrin ferro-lyase (EC 4.99.1.1), no gene assigned.
- 4 H + 4 Fe2 + O2 → 2 H2O + 4 fe3 in the cytosol. Fe(II):oxygen oxidoreductase (EC 1.16.3.1), no gene assigned.
- Sirohydrochlorin + Co2 ⇌ Cobalt-precorrin_2 in the cytosol. sirohydrochlorin cobalt-lyase (EC 4.99.1.3), encoded by mmp0164.
- NAD + Precorrin_2 ⇌ H + NADH + Sirohydrochlorin in the cytosol. S-Adenosyl-L-methionine:uroporphyrin-III C-methyltransferase (EC 1.3.1.76), encoded by mmp0966 or mmp0089.
- Dimethylbenzimidazole + Nicotinate_ribonucleotide ⇌ H + Niacin + alpha-Ribazole_5'-phosphate in the cytosol. Nicotinate-nucleotide:dimethylbenzimidazole (EC 2.4.2.21), encoded by mmp0338.
- H2O + alpha-Ribazole_5'-phosphate → H + Phosphate + alpha-Ribazole in the cytosol. alpha-ribazole 5-phosphate phosphatase (EC 3.1.3.73), no gene assigned.
- Adenosylcobinamide-GDP + alpha-Ribazole → GMP + Calomide in the cytosol. Adenosylcobalamin 5'-phosphate synthase (EC 2.7.8.26), encoded by mmp0938.
- 2 5-Aminolevulinate → H + 2 H2O + Porphobilinogen in the cytosol. 5-Aminolevulinate hydro-lyase(adding 5-aminolevulinate and (EC 4.2.1.24), encoded by mmp1258.
- H2O + 4 Porphobilinogen → 4 NH3 + Hydroxymethylbilane in the cytosol. Porphobilinogen ammonia-lyase (polymerizing) (EC 2.5.1.61, 4.3.1.8), encoded by mmp0872.
- Hydroxymethylbilane ⇌ H2O + UroporphyrinogenIII in the cytosol. Hydroxymethylbilane hydro-lyase(cyclizing) (EC 4.2.1.75), encoded by mmp0394.
- 2 S-Adenosyl-L-methionine + UroporphyrinogenIII ⇌ 2 H + 2 S-Adenosyl-homocysteine + Precorrin_2 in the cytosol. S-Adenosyl-L-methionine:uroporphyrin-III C-methyltransferase (EC 2.1.1.107), encoded by mmp0966.
- H + Precorrin_2 + S-Adenosyl-L-methionine ⇌ S-Adenosyl-homocysteine + Precorrin_3A in the cytosol. S-Adenosyl-L-methionine:precorrin-4 C20-methyltransferase (EC 2.1.1.130), encoded by mmp0319.
- S-Adenosyl-L-methionine + Cobalt-precorrin_7 ⇌ CO2 + S-Adenosyl-homocysteine + Cobalt-precorrin_8 in the cytosol. rxn07589 (EC 2.1.1.196), encoded by mmp1221.
- Cobalt-precorrin_8 ⇌ Cobyrinate in the cytosol. precorrin-8X methylmutase (EC 5.4.1.2, 5.4.99.60), encoded by mmp0330.
- 2 H2O + 2 ATP + 2 L-Glutamine + Cobyrinate ⇌ 2 H + 2 Phosphate + 2 ADP + 2 L-Glutamate + CobIIyrinate_diamide in the cytosol. rxn06979 (EC 6.3.5.11), encoded by mmp1478 or mmp1477 or mmp0028.
- 2 CobIIyrinate_diamide + FMNH2 → 2 H + FMN + 2 CobIyrinate_diamide in the cytosol. cob(II)yrinic acid-a,c-diamide:FMN oxidoreductase (EC 1.16.8.1), encoded by mmp0115.
- ATP + CobIyrinate_diamide → Triphosphate + Adenosyl_cobyrinate_diamide in the cytosol. ATP:cob(I)yrinic acid-a,c-diamide Cobeta-adenosyltransferase (EC 2.5.1.17), no gene assigned.
- 4 H2O + 4 ATP + 4 L-Glutamine + Adenosyl_cobyrinate_diamide → 4 H + 4 Phosphate + 4 ADP + 4 L-Glutamate + Adenosylcobyric_acid in the cytosol. adenosylcobyric acid synthase (glutamine-hydrolysing) (EC 6.3.5.10), encoded by mmp1215.
- H + ATP + L-Glutamate + tRNA-Glu → PPi + AMP + L-Glutamyl-tRNA-Glu in the cytosol. L-Glutamate:tRNA(Glu) ligase (AMP-forming) (EC 6.1.1.17, 6.1.1.24), encoded by mmp1011.
- H + NADPH + L-Glutamyl-tRNA-Glu ⇌ NADP + L-Glutamate1-semialdehyde + tRNA-Glu in the cytosol. L-glutamate-semialdehyde: NADP+ (EC 1.2.1.70), encoded by mmp0088.
- 5-Aminolevulinate ⇌ L-Glutamate1-semialdehyde in the cytosol. (S)-4-Amino-5-oxopentanoate 4,5-aminomutase (EC 5.4.3.8), encoded by mmp0224.
- Cobalt-precorrin_5B + S-Adenosyl-L-methionine ⇌ H + S-Adenosyl-homocysteine + Cobalt-precorrin_6 in the cytosol. rxn07587 (EC 2.1.1.195), encoded by mmp1203.
- H + NADPH + Cobalt-precorrin_6 ⇌ NADP + Cobalt-precorrin_6B in the cytosol. precorrin-6A reductase (EC 1.3.1.54), encoded by mmp0599.
- S-Adenosyl-L-methionine + Cobalt-precorrin_6B ⇌ H + S-Adenosyl-homocysteine + Cobalt-precorrin_7 in the cytosol. rxn07588 (EC 2.1.1.-, 2.1.1.132), encoded by mmp1227.
- Precorrin_6B + 2 S-Adenosyl-L-methionine ⇌ 2 H + CO2 + 2 S-Adenosyl-homocysteine + Precorrin_8 in the cytosol. S-Adenosyl-L-methionine:1-precorrin-6Y C5,15-methyltransferase (EC 2.1.1.132), encoded by mmp1227 or mmp1221.
- H + Precorrin_8 ⇌ Hydrogenobyrinate in the cytosol. Precorrin 8X 11,12-methylmutase (EC 5.4.1.2, 5.4.99.61), encoded by mmp0330.
- S-Adenosyl-L-methionine + Precorrin_4 ⇌ H + S-Adenosyl-homocysteine + Precorrin_5 in the cytosol. S-adenosyl-L-methionine:precorrin-4 C11 methyltransferase (EC 2.1.1.133), encoded by mmp1662.
- S-Adenosyl-L-methionine + Cobalt-precorrin_4 ⇌ Cobalt-precorrin_5 + S-Adenosyl-homocysteine in the cytosol. cobalt-precorrin-4 methyltransferase (EC 2.1.1.133), encoded by mmp1662.
- H2O + Cobalt-precorrin_5 ⇌ H + Cobalt-precorrin_5B + Acetaldehyde in the cytosol. rxn07586 (EC 3.7.1.12), encoded by mmp1591.
- S-Adenosyl-L-methionine + Precorrin_3B ⇌ 2 H + S-Adenosyl-homocysteine + Precorrin_4 in the cytosol. S-Adenosyl-L-methionine:precorrin-3B C17-methyltransferase (EC 2.1.1.131), encoded by mmp0953.
- S-Adenosyl-L-methionine + Cobalt-precorrin_3 ⇌ H + S-Adenosyl-homocysteine + Cobalt-precorrin_4 in the cytosol. precorrin-3B C17-methyltransferase (EC 2.1.1.131), encoded by mmp0953.
- 4 H + UroporphyrinogenIII → 4 CO2 + CoproporphyrinogenIII in the cytosol. Uroporphyrinogen-III carboxy-lyase (EC 4.1.1.37), encoded by mmp0830 and mmp1150.
- 2 H + O2 + CoproporphyrinogenIII → 2 CO2 + 2 H2O + ProtoporphyrinogenIX in the cytosol. Coproporphyrinogen:oxygen oxidoreductase(decarboxylating) (EC 1.3.3.3), no gene assigned.
- 3 O2 + 2 ProtoporphyrinogenIX → 6 H2O + 2 Protoporphyrin in the cytosol. Protoporphyrinogen-IX:oxygen oxidoreductase (EC 1.3.3.4), encoded by mmp0768.
- H + L-Threonine_phosphate → CO2 + R-1-Aminopropan-2-yl_phosphate in the cytosol. L-threonine-O-3-phosphate carboxy-lyase (EC 4.1.1.81), encoded by mmp0231.
- ATP + Cobinamide → 2 H + Triphosphate + Adenosyl_cobinamide in the cytosol. ATP:cobinamide Cobeta-adenosyltransferase (EC 2.5.1.17), no gene assigned.
- ATP + Adenosyl_cobinamide → H + ADP + Adenosyl_cobinamide_phosphate in the cytosol. Adenosyl cobinamide kinase (EC 2.7.1.156), no gene assigned.
- H + GTP + Adenosyl_cobinamide_phosphate → PPi + Adenosylcobinamide-GDP in the cytosol. Adenosyl cobinamide phosphate guanyltransferase (EC 2.7.7.62), no gene assigned.
- H + Phosphate + ADP + Adenosyl_cobinamide → ATP + Adenosylcobyric_acid + 1-Aminopropan-2-ol in the cytosol. adenosylcobyric acid:(R)-1-aminopropan-2-ol ligase (ADP-forming) (EC 6.3.1.10), encoded by mmp0951.

Genes: mmp0599, mmp1591, mmp0089, mmp0319, mmp1221, mmp0338, mmp0330, mmp0164, mmp1203, mmp1258, mmp1227, mmp1662, mmp0966, mmp0224, mmp0231, mmp1478, mmp1477, mmp0028, mmp0872, mmp0088, mmp1011, mmp0953, mmp0394, mmp0830, mmp1150, mmp0951, mmp0115, mmp0768, mmp1215, mmp0938

Subsystem: Porphyrin and chlorophyll metabolism